SRR9219865.asm1 (Gibbons-Lab/2021_microbiome_course_data): Fatty Acid Metabolism
Organism: an organism or community that the file does not name
141 reactions and 17 genes.
The model file names no subsystems; reactions are grouped by the subsystem or pathway that their identifiers have in BiGG, VMH, KEGG or MetaCyc, so a group may be only a fragment of its pathway.

- 3-Hydroxypentoyl-CoA + NADP+ → 3 Oxopentanoyl CoA + H+ + NADPH in the cytosol. 3R 3 Hydroxypentanoyl CoA reductase, encoded by k141_392_91.
- 3 Oxopentanoyl CoA + CoA → Acetyl-CoA + Propanoyl-CoA in the cytosol. 3 Oxopentanoyl CoA thiolase, encoded by k141_392_90.
- Acetyl-CoA + 8 H+ + 3 Malonyl CoA + 6 NADPH → 3 CO2 + 4 CoA + 2 H2O + 6 NADP+ + Octanoate (n-C8:0) in the cytosol. Fatty acid synthase  n C80   lumped reaction (EC 2.3.1.85), encoded by k141_1466_23 and k141_85_13. MetaNetX MNXR99416.
- 3 H+ + Malonyl CoA + 2 NADPH + Octanoate (n-C8:0) → CO2 + CoA + Decanoate (n-C10:0) + H2O + 2 NADP+ in the cytosol. Fatty acid synthase  n C100 (EC 2.3.1.85), encoded by k141_1466_23 and k141_85_13. MetaNetX MNXR99382.
- Decanoate (n-C10:0) + 3 H+ + Malonyl CoA + 2 NADPH → CO2 + CoA + Dodecanoate (n-C12:0) + H2O + 2 NADP+ in the cytosol. Fatty acid synthase  n C120 (EC 2.3.1.85), encoded by k141_1466_23 and k141_85_13. MetaNetX MNXR99386.
- Dodecanoate (n-C12:0) + 3 H+ + Malonyl CoA + 2 NADPH → CO2 + CoA + H2O + 2 NADP+ + Tetradecanoate (n-C14:0) in the cytosol. Fatty acid synthase  n C140 (EC 2.3.1.85), encoded by k141_1318_54 or (k141_1466_23 and k141_85_13). MetaNetX MNXR99390.
- ATP + 7 CoA + 6 FAD + 6 H2O + 6 NAD+ + Tetradecanoate (n-C14:0) → 7 Acetyl-CoA + AMP + 6 FADH2 + 6 H+ + 6 NADH + Diphosphate in the cytosol. Fatty acid oxidation (tetradecanoate), encoded by k141_126_2 and k141_691_157. MetaNetX MNXR99245.
- 3 H+ + Malonyl CoA + 2 NADPH + Tetradecanoate (n-C14:0) → CO2 + CoA + H2O + Hexadecanoate (n-C16:0) + 2 NADP+ in the cytosol. Fatty acid synthase  n C160 (EC 2.3.1.85), encoded by k141_1466_23 and k141_85_13. MetaNetX MNXR99396.
- ATP + 8 CoA + 7 FAD + 7 H2O + Hexadecanoate (n-C16:0) + 7 NAD+ → 8 Acetyl-CoA + AMP + 7 FADH2 + 7 H+ + 7 NADH + Diphosphate in the cytosol. Fatty acid oxidation (n-C16:0), encoded by k141_126_2 and k141_691_157. MetaNetX MNXR99257.
- 3 H+ + Hexadecanoate (n-C16:0) + Malonyl CoA + 2 NADPH → CO2 + CoA + H2O + 2 NADP+ + Octadecanoate (n-C18:0) in the cytosol. Fatty acid synthase  n C180 (EC 2.3.1.85), encoded by k141_1466_23 and k141_85_13. MetaNetX MNXR99402.
- ATP + 9 CoA + 8 FAD + 8 H2O + 8 NAD+ + Octadecanoate (n-C18:0) → 9 Acetyl-CoA + AMP + 8 FADH2 + 8 H+ + 8 NADH + Diphosphate in the cytosol. Fatty acid oxidation (octadecanoate), encoded by k141_126_2 and k141_691_157. MetaNetX MNXR99259.
- 4 H+ + Hexadecanoate (n-C16:0) + Malonyl CoA + 3 NADPH + O2 → CO2 + CoA + 3 H2O + 3 NADP+ + Octadecenoate (n-C18:1) in the cytosol. Fatty acid synthase  n C181, encoded by k141_1466_23 and k141_85_13. MetaNetX MNXR99406.
- ATP + 9 CoA + 7 FAD + 8 H2O + 8 NAD+ + Octadecenoate (n-C18:1) → 9 Acetyl-CoA + AMP + 7 FADH2 + 8 H+ + 8 NADH + Diphosphate in the cytosol. FAO10, encoded by k141_126_2 and k141_691_157. MetaNetX MNXR99246.
- 4 H+ + Malonyl CoA + 3 NADPH + O2 + Tetradecanoate (n-C14:0) → CO2 + CoA + 3 H2O + Hexadecenoate (n-C16:1) + 3 NADP+ in the cytosol. Fatty acid synthase  n C161, encoded by k141_1466_23 and k141_85_13. MetaNetX MNXR99400.
- ATP + 8 CoA + 6 FAD + 7 H2O + Hexadecenoate (n-C16:1) + 7 NAD+ → 8 Acetyl-CoA + AMP + 6 FADH2 + 7 H+ + 7 NADH + Diphosphate in the cytosol. FAO11, encoded by k141_126_2 and k141_691_157. MetaNetX MNXR99247.
- ATP + CoA + Dodecanoate (n-C12:0) → AMP + Dodecanoyl-CoA (n-C12:0CoA) + Diphosphate in the cytosol. Long-Chain-Fatty-Acid Coenzyme A Ligase, encoded by k141_1170_22 or k141_578_1 or k141_590_113 or k141_85_18 or k141_921_3.
- FAD + Octadecenoyl-CoA (n-C18:1CoA) ⇌ FADH2 + Trans cis octadeca 2 9 dienoyl CoA in the cytosol. Acyl CoA dehydrogenase  acyl CoA dehydrogenase  oleicyl CoA   C181d9, encoded by k141_1405_80.
- S 3 hydroxy 9Z octadecenyl CoA ⇌ H2O + Trans cis octadeca 2 9 dienoyl CoA in the cytosol. 3 hydroxyacyl CoA dehydratase  3 hydroxy  9Z  octadecenyl CoA, encoded by k141_1599_75 or k141_392_91.
- 3 hydroxy 11Z octadecenyl CoA ⇌ H2O + Trans cis octadeca 2 11 dienoyl CoA in the cytosol. 3 hydroxyacyl CoA dehydratase  3 hydroxy  11Z  octadecenyl CoA, encoded by k141_1599_75 or k141_392_91.
- FAD + Vaccenyl coenzyme A ⇌ FADH2 + Trans cis octadeca 2 11 dienoyl CoA in the cytosol. Acyl CoA dehydrogenase  vaccenyl CoA, encoded by k141_1405_80.
- S 3 hydroxy 9Z hexadecenyl CoA ⇌ H2O + (E)-hexadec-2-enoyl-CoA in the cytosol. 3 hydroxyacyl CoA dehydratase  3 hydroxy  9Z  hexadecenyl CoA, encoded by k141_1599_75 or k141_392_91.
- FAD + Hexadecenoyl-CoA (n-C16:1CoA) ⇌ FADH2 + (E)-hexadec-2-enoyl-CoA in the cytosol. Acyl CoA dehydrogenase  cis hexadec 9 enoyl CoA, encoded by k141_1405_80.
- S 3 hydroxy 7Z tetradecenyl CoA ⇌ H2O + Trans cis tetradeca 2 7 dienoyl CoA in the cytosol. 3 hydroxyacyl CoA dehydratase  3 hydroxy  7Z  tetradecenyl CoA, encoded by k141_1599_75 or k141_392_91.
- FAD + Tetradecenoyl-CoA (n-C14:1CoA) ⇌ FADH2 + Trans cis tetradeca 2 7 dienoyl CoA in the cytosol. Acyl CoA dehydrogenase  cis tetradec 7 enoyl CoA, encoded by k141_1405_80.
- S 3 hydroxy 5Z dodedecenyl CoA ⇌ Trans cis dodedeca 2 5 dienoyl CoA + H2O in the cytosol. 3 hydroxyacyl CoA dehydratase  3 hydroxy  5Z  dodedecenyl CoA, encoded by k141_1599_75 or k141_392_91.
- Cis dodedec 5 enoyl CoA + FAD + H+ ⇌ Trans cis dodedeca 2 5 dienoyl CoA + FADH2 in the cytosol. Acyl CoA dehydrogenase  cis dodedec 5 enoyl CoA  C121d5, encoded by k141_1405_80.
- S 3 hydroxy 7Z hexadecenyl CoA ⇌ H2O + Trans cis hexadeca 2 7 dienoyl CoA in the cytosol. 3 hydroxyacyl CoA dehydratase  3 hydroxy  7Z  hexadecenyl CoA, encoded by k141_1599_75 or k141_392_91.
- FAD + Cis hexadec 7 enoyl CoA ⇌ FADH2 + Trans cis hexadeca 2 7 dienoyl CoA in the cytosol. Acyl CoA dehydrogenase  cis hexadec 7 enoyl CoA, encoded by k141_1405_80.
- 3-hydroxy-(5Z)-dodecenoyl-CoA ⇌ H2O + Trans cis tetradeca 2 5 dienoyl CoA in the cytosol. 3 hydroxyacyl CoA dehydratase  3 hydroxy  5Z  tetradecenyl CoA, encoded by k141_1599_75 or k141_392_91.
- FAD + Cis tetradec 5 enoyl CoATetradecenoyl CoA n C141d5CoA ⇌ FADH2 + Trans cis tetradeca 2 5 dienoyl CoA in the cytosol. Acyl CoA dehydrogenase  cis tetradec 5 enoyl CoA, encoded by k141_1405_80.
- S 3 hydroxy 6Z octadecenyl CoA ⇌ H2O + Trans cis octadeca 2 6 dienoyl CoA in the cytosol. 3 hydroxyacyl CoA dehydratase  3 hydroxy  6Z  octadecenyl CoA, encoded by k141_1599_75 or k141_392_91.
- FAD + Petroselenic coenzyme A + 2 H+ ⇌ FADH2 + Trans cis octadeca 2 6 dienoyl CoA in the cytosol. Acyl CoA dehydrogenase  petroselenyl CoA, encoded by k141_1405_80.
- S 3 hydroxy 4Z hexadecenyl CoA ⇌ H2O + Trans cis hexadeca 2 4 dienoyl CoA in the cytosol. 3 hydroxyacyl CoA dehydratase  3 hydroxy  4Z  hexadecenyl CoA, encoded by k141_1599_75 or k141_392_91.
- FAD + Cis hexadec 4 enoyl CoA + H+ ⇌ FADH2 + Trans cis hexadeca 2 4 dienoyl CoA in the cytosol. Acyl CoA dehydrogenase  cis hexadec 4 enoyl CoA, encoded by k141_1405_80.
- S 3 hydroxy 9Z 12Z octadecedienyl CoA ⇌ H2O + Trans cis cis octadeca 2 9 12 trienoyl CoA in the cytosol. 3 hydroxyacyl CoA dehydratase  3 hydroxy  9Z 12Z  octadec dienyl CoA, encoded by k141_1599_75 or k141_392_91.
- FAD + Linoleic coenzyme A ⇌ FADH2 + Trans cis cis octadeca 2 9 12 trienoyl CoA + 2 H+ in the cytosol. Acyl CoA dehydrogenase  linoleic coenzyme A, encoded by k141_1405_80.
- 3-hydroxy-(7Z,10Z)-hexadecadienoyl-CoA ⇌ H2O + Trans cis cis hexadeca 2 7 10 trienoyl CoA in the cytosol. 3 hydroxyacyl CoA dehydratase  3 hydroxy  7Z 10Z  hexadec dienyl CoA, encoded by k141_1599_75 or k141_392_91.
- FAD + Cis cis hexadec 7 10 dienoyl CoA ⇌ FADH2 + Trans cis cis hexadeca 2 7 10 trienoyl CoA in the cytosol. Acyl CoA dehydrogenase  cis cis hexadec 7 10 dienoyl CoA, encoded by k141_1405_80.
- S 3 hydroxy 5Z 8Z tetradecedienyl CoA ⇌ H2O + Trans cis cis tetradec 2 5 8 trienoyl CoA in the cytosol. 3 hydroxyacyl CoA dehydratase  3 hydroxy  5Z 8Z  tetradec dienyl CoA, encoded by k141_1599_75 or k141_392_91.
- FAD + Cis cis tetradec 5 8 dienoyl CoA ⇌ FADH2 + Trans cis cis tetradec 2 5 8 trienoyl CoA in the cytosol. Acyl CoA dehydrogenase  cis cis tetradec 5 8 dienoyl CoA, encoded by k141_1405_80.
- S 3 hydroxy 6Z dodedecenyl CoA ⇌ Trans cis dodedec 2 6 dienoyl CoA + H2O in the cytosol. 3 hydroxyacyl CoA dehydratase  3 hydroxy  6Z  dodedecenyl CoA, encoded by k141_1599_75 or k141_392_91.
- 3 Hydroxy 4Z decenoyl CoA ⇌ 2 trans 4 cis decadienoyl CoA + H2O in the cytosol. 3 hydroxyacyl CoA dehydratase  3 hydroxy  4Z  decenyl CoA, encoded by k141_1599_75 or k141_392_91.
- 2 trans 4 cis decadienoyl CoA + H+ + NADPH → Trans-Dec-2-enoyl-CoA + NADP+ in the cytosol. 2 4 dienoyl CoA reductase, encoded by k141_1401_16.
- 4 cis decenoyl CoA + FAD + 2 H+ ⇌ 2 trans 4 cis decadienoyl CoA + FADH2 in the cytosol. Acyl CoA dehydrogenase  4 cis decenoyl CoA, encoded by k141_1405_80.
- ATP + CoA + Tetradecenoate (n-C14:1) → AMP + Diphosphate + Tetradecenoyl-CoA (n-C14:1CoA) in the cytosol. Fatty acid  CoA ligase  tetradecenoate (EC 6.2.1.3), encoded by k141_1170_22 or k141_578_1 or k141_590_113 or k141_85_18 or k141_921_3. MetaNetX MNXR99148.
- ATP [cytosol] + CoA [cytosol] + H+ [periplasm] + Vaccenic acid [periplasm] → AMP [cytosol] + H+ [cytosol] + Diphosphate [cytosol] + Vaccenyl coenzyme A [cytosol]. Fatty acid CoA ligase  octadecenoate transport via vectoral Co A coupling, encoded by k141_590_113.
- H2O + Vaccenyl coenzyme A → CoA + H+ + Vaccenic acid in the cytosol. Palmitoyl Coenzyme A Hydrolase, encoded by k141_1402_9.
- ATP [cytosol] + CoA [cytosol] + H+ [periplasm] + Petroselaidic acid [periplasm] → AMP [cytosol] + H+ [cytosol] + Diphosphate [cytosol] + Petroselenic coenzyme A [cytosol]. Fatty acid CoA ligase  petroselenic acid transport via vectoral Co A coupling, encoded by k141_590_113.
- ATP [cytosol] + CoA [cytosol] + H+ [periplasm] + Linoleic acid (all cis C18:2) n-6 [periplasm] → AMP [cytosol] + H+ [cytosol] + Linoleic coenzyme A [cytosol] + Diphosphate [cytosol]. Fatty acid CoA ligase  linoleic acid transport via vectoral Co A coupling, encoded by k141_590_113.
- H2O + Linoleic coenzyme A → CoA + H+ + Linoleic acid (all cis C18:2) n-6 in the cytosol. Linoleoyl-CoA hydrolase (18:2(9Z,12Z)) (EC 3.1.2.2), encoded by k141_1402_9. Rhea 40143, 40144; KEGG R08177; MetaNetX MNXR99136.
- ATP + CoA + Hexanoate (n-C6:0) → AMP + Hexanoyl-CoA (n-C6:0CoA) + Diphosphate in the cytosol. Fatty acid  CoA ligase  hexanoate, encoded by k141_590_113.
- ATP [cytosol] + CoA [cytosol] + H+ [periplasm] + Heptanoate [periplasm] → AMP [cytosol] + H+ [cytosol] + Heptanoyl-COA [cytosol] + Diphosphate [cytosol]. Fatty acid  CoA ligase  heptanoate transport via vectoral Co A coupling, encoded by k141_590_113.
- FAD + Heptanoyl-COA + 2 H+ ⇌ FADH2 + Hep 2 enoyl CoA in the cytosol. Acyl CoA dehydrogenase  heptanoyl CoA, encoded by k141_1405_80.
- H2O + Hep 2 enoyl CoA ⇌ 3 Hydroxyheptanoyl CoA in the cytosol. 3 hydroxyacyl CoA dehydratase  3 hydroxyheptanoyl CoA, encoded by k141_1599_75 or k141_392_91.
- 3 Hydroxyheptanoyl CoA + NAD+ → 3 oxoheptanoyl CoA + H+ + NADH in the cytosol. 3 hydroxyacyl CoA dehydrogenase   3 oxoheptaryl CoA, encoded by k141_392_91.
- 3 oxoheptanoyl CoA + CoA → Acetyl-CoA + Pentanoyl-CoA in the cytosol. Acetyl CoA C acyltransferase  3 oxoheptaryl CoA, encoded by k141_392_90 or k141_691_34.
- H2O + Pentanoyl-CoA → CoA + H+ + Pentanoate in the cytosol. Fatty acid CoA thioesterase  pentanoate, encoded by k141_1402_9.
- ATP + CoA + Pentanoate → AMP + Diphosphate + Pentanoyl-CoA in the cytosol. Fatty acid  CoA ligase  pentanoate, encoded by k141_590_113.
- H2O + Heptanoyl-COA → CoA + H+ + Heptanoate in the cytosol. Fatty acid CoA thioesterase  heptanoate, encoded by k141_1402_9.
- ATP + CoA + Heptanoate → AMP + Heptanoyl-COA + Diphosphate in the cytosol. Acyl-CoA synthetase (7:0), encoded by k141_590_113.
- ATP [cytosol] + CoA [cytosol] + H+ [periplasm] + Nonanoate [periplasm] → AMP [cytosol] + H+ [cytosol] + Nonanoyl CoA [cytosol] + Diphosphate [cytosol]. Fatty acid  CoA ligase  nonanoic acid transport via vectoral Co A coupling, encoded by k141_590_113.
- FAD + Nonanoyl CoA ⇌ FADH2 + Nona 2 enoyl CoA + 2 H+ in the cytosol. Acyl CoA dehydrogenase  nonanoyl CoA, encoded by k141_1405_80.
- H2O + Nona 2 enoyl CoA ⇌ 3 Hydroxynonanoyl CoA in the cytosol. 3 hydroxyacyl CoA dehydratase  3 hydroxynonanoyl CoA, encoded by k141_1599_75 or k141_392_91.
- 3 Hydroxynonanoyl CoA + NAD+ → 3 Oxononanoyl CoA + H+ + NADH in the cytosol. 3 hydroxyacyl CoA dehydrogenase  3 oxononaryl CoA, encoded by k141_392_91.
- 3 Oxononanoyl CoA + CoA → Acetyl-CoA + Heptanoyl-COA in the cytosol. Acetyl CoA C acyltransferase  3 oxononaryl CoA, encoded by k141_392_90 or k141_691_34.
- H2O + Nonanoyl CoA → CoA + H+ + Nonanoate in the cytosol. Fatty acid CoA thioesterase  nonanoate, encoded by k141_1402_9.
- ATP + CoA + Nonanoate → AMP + Nonanoyl CoA + Diphosphate in the cytosol. Fatty acid  CoA ligase  nonanoic acid, encoded by k141_590_113.
- ATP [cytosol] + CoA [cytosol] + H+ [periplasm] + 10 Phenyldecanoic acid [periplasm] → AMP [cytosol] + H+ [cytosol] + Phenyl Decanoyl CoA Phe C100CoA [cytosol] + Diphosphate [cytosol]. Fatty acid  CoA ligase  Phenyl decanoate transport via vectoral Co A coupling, encoded by k141_590_113.
- FAD + Phenyl Decanoyl CoA Phe C100CoA + 2 H+ ⇌ FADH2 + Phenyl deca 2 enoyl CoA in the cytosol. Acyl CoA dehydrogenase  Phenyldecanoyl CoA, encoded by k141_1405_80.
- H2O + Phenyl deca 2 enoyl CoA ⇌ 3 Hydroxyphenyldecanoyl CoA in the cytosol. 3 hydroxyacyl CoA dehydratase  3 hydroxyphenyldecanoyl CoA, encoded by k141_1599_75 or k141_392_91.
- 3 Hydroxyphenyldecanoyl CoA + NAD+ → 3 Oxophenyldecanoyl CoA + H+ + NADH in the cytosol. 3 hydroxyacyl CoA dehydrogenase  3 oxophenydecanoyl CoA, encoded by k141_392_91.
- 3 Oxophenyldecanoyl CoA + CoA → Acetyl-CoA + Phenyl Octanoyl CoA Phe C80CoA in the cytosol. Acetyl CoA C acyltransferase  3 oxophenyldecanoyl CoA, encoded by k141_392_90.
- FAD + Phenyl Octanoyl CoA Phe C80CoA + 2 H+ ⇌ FADH2 + Phenyl octa 2 enoyl CoA in the cytosol. Acyl CoA dehydrogenase  Phenyloctanoyl CoA, encoded by k141_1405_80.
- H2O + Phenyl octa 2 enoyl CoA ⇌ 3 Hydroxyphenyloctanoyl CoA in the cytosol. 3 hydroxyacyl CoA dehydratase  3 hydroxyphenyloctanoyl CoA, encoded by k141_1599_75 or k141_392_91.
- 3 Hydroxyphenyloctanoyl CoA + NAD+ → 3 Oxophenyloctanoyl CoA + H+ + NADH in the cytosol. 3 hydroxyacyl CoA dehydrogenase  3 oxophenyoctanoyl CoA, encoded by k141_392_91.
- 3 Oxophenyloctanoyl CoA + CoA → Acetyl-CoA + Phenyl Hexanoyl CoA Phe C160CoA in the cytosol. Acetyl CoA C acyltransferase  3 oxophenyloctanoyl CoA, encoded by k141_392_90.
- FAD + Phenyl Hexanoyl CoA Phe C160CoA + 2 H+ ⇌ FADH2 + Phenyl hexa 2 enoyl CoA in the cytosol. Acyl CoA dehydrogenase  Phenylhexanoyl CoA, encoded by k141_1405_80.
- H2O + Phenyl hexa 2 enoyl CoA ⇌ 3 Hydroxyphenylhexanoyl CoA in the cytosol. 3 hydroxyacyl CoA dehydratase  3 hydroxyphenylhexanoyl CoA, encoded by k141_1599_75 or k141_392_91.
- 3 Hydroxyphenylhexanoyl CoA + NAD+ → 3 Oxophenylhexanoyl CoA + H+ + NADH in the cytosol. 3 hydroxyacyl CoA dehydrogenase  3 oxophenyhexanoyl CoA, encoded by k141_392_91.
- 3 Oxophenylhexanoyl CoA + CoA → Acetyl-CoA + 4 Phenyl butyryl CoA Phe C4CoA in the cytosol. Acetyl CoA C acyltransferase  3 oxophenylhexanoyl CoA, encoded by k141_392_90.
- FAD + 4 Phenyl butyryl CoA Phe C4CoA + 2 H+ ⇌ FADH2 + 4 Phenyl but 2 enoyl CoA in the cytosol. Acyl CoA dehydrogenase  Phenylbutyryl CoA, encoded by k141_1405_80.
- H2O + 4 Phenyl but 2 enoyl CoA ⇌ 3 Hydroxyphenylbutanoyl CoA in the cytosol. 3 hydroxyacyl CoA dehydratase  3 hydroxyphenylbutyryl CoA, encoded by k141_1599_75 or k141_392_91.
- 3 Hydroxyphenylbutanoyl CoA + NAD+ → 3 Oxophenylbutanoyl CoA + H+ + NADH in the cytosol. 3 hydroxyacyl CoA dehydrogenase  3 oxophenybutyryl CoA, encoded by k141_392_91.
- 3 Oxophenylbutanoyl CoA + CoA → Acetyl-CoA + Phenylacetyl-CoA in the cytosol. Acetyl CoA C acyltransferase  3 oxophenylbutyryl CoA, encoded by k141_392_90.
- ATP [cytosol] + CoA [cytosol] + H+ [periplasm] + 5 phenylvaleric acid [periplasm] → AMP [cytosol] + H+ [cytosol] + Diphosphate [cytosol] + Phenyl Pentanoyl CoA Phe C50CoA [cytosol]. Fatty acid  CoA ligase  Phenyl pentanoate transport via vectoral Co A coupling, encoded by k141_590_113.
- FAD + Phenyl Pentanoyl CoA Phe C50CoA + 2 H+ ⇌ FADH2 + Phenyl pent 2 enoyl CoA in the cytosol. Acyl CoA dehydrogenase  Phenylpentanoyl CoA, encoded by k141_1405_80.
- H2O + Phenyl pent 2 enoyl CoA ⇌ 3 Hydroxyphenylpentanoyl CoA in the cytosol. 3 hydroxyacyl CoA dehydratase  3 hydroxyphenylpentanoyl CoA, encoded by k141_1599_75 or k141_392_91.
- 3 Hydroxyphenylpentanoyl CoA + NAD+ → 3 Oxophenylpentanoyl CoA + H+ + NADH in the cytosol. 3 hydroxyacyl CoA dehydrogenase  3 oxophenypentanoyl CoA, encoded by k141_392_91.
- 3 Oxophenylpentanoyl CoA + CoA → Acetyl-CoA + 3 Phenyl propionyl CoA Phe C30 CoA in the cytosol. Acetyl CoA C acyltransferase  3 oxophenylpentaoyl CoA, encoded by k141_392_90.
- FAD + 3 Phenyl propionyl CoA Phe C30 CoA + 2 H+ ⇌ Cinnamoyl CoA + FADH2 in the cytosol. Acyl CoA dehydrogenase  Phenylpropionyl CoA, encoded by k141_1405_80.
- Cinnamoyl CoA + H2O → Trans-Cinnamate + CoA + H+ in the cytosol. Cinnamoyl CoA Hydrolase, no gene assigned.
- ATP [cytosol] + CoA [cytosol] + H+ [periplasm] + 6 Phenylhexanoic acid [periplasm] → AMP [cytosol] + H+ [cytosol] + Phenyl Hexanoyl CoA Phe C160CoA [cytosol] + Diphosphate [cytosol]. Fatty acid  CoA ligase  Phenyl hexanoate transport via vectoral Co A coupling, encoded by k141_590_113.
- ATP [cytosol] + CoA [cytosol] + H+ [periplasm] + 7 Phenylheptanoic acid [periplasm] → AMP [cytosol] + H+ [cytosol] + Phenyl Heptanoyl CoA Phe C70CoA [cytosol] + Diphosphate [cytosol]. Fatty acid  CoA ligase  Phenyl heptanoate transport via vectoral Co A coupling, encoded by k141_590_113.
- FAD + Phenyl Heptanoyl CoA Phe C70CoA + 2 H+ ⇌ FADH2 + Phenyl hepta 2 enoyl CoA in the cytosol. Acyl CoA dehydrogenase  Phenylheptanoyl CoA, encoded by k141_1405_80.
- H2O + Phenyl hepta 2 enoyl CoA ⇌ 3 Hydroxyphenylheptanoyl CoA in the cytosol. 3 hydroxyacyl CoA dehydratase  3 hydroxyphenylheptanoyl CoA, encoded by k141_1599_75 or k141_392_91.
- 3 Hydroxyphenylheptanoyl CoA + NAD+ → 3 Oxophenylheptanoyl CoA + H+ + NADH in the cytosol. 3 hydroxyacyl CoA dehydrogenase  3 oxophenyheptanoyl CoA, encoded by k141_392_91.
- 3 Oxophenylheptanoyl CoA + CoA → Acetyl-CoA + Phenyl Pentanoyl CoA Phe C50CoA in the cytosol. Acetyl CoA C acyltransferase  3 oxophenylheptanoyl CoA, encoded by k141_392_90.
- ATP [cytosol] + CoA [cytosol] + H+ [periplasm] + 8 Phenyloctanoic acid [periplasm] → AMP [cytosol] + H+ [cytosol] + Phenyl Octanoyl CoA Phe C80CoA [cytosol] + Diphosphate [cytosol]. Fatty acid  CoA ligase  Phenyl octanoate transport via vectoral Co A coupling, encoded by k141_590_113.
- ATP [cytosol] + CoA [cytosol] + H+ [periplasm] + 9 Phenylnonanoic acid [periplasm] → AMP [cytosol] + H+ [cytosol] + Phenyl nonanoyl CoA Phe C90CoA [cytosol] + Diphosphate [cytosol]. Fatty acid  CoA ligase  Phenyl nonanoate transport via vectoral Co A coupling, encoded by k141_590_113.
- FAD + Phenyl nonanoyl CoA Phe C90CoA + 2 H+ ⇌ FADH2 + Phenyl nona 2 enoyl CoA in the cytosol. Acyl CoA dehydrogenase  Phenylnonanoyl CoA, encoded by k141_1405_80.
- H2O + Phenyl nona 2 enoyl CoA ⇌ 3 Hydroxyphenylnonanoyl CoA in the cytosol. 3 hydroxyacyl CoA dehydratase  3 hydroxyphenylnonanoyl CoA, encoded by k141_1599_75 or k141_392_91.
- 3 Hydroxyphenylnonanoyl CoA + NAD+ → 3 Oxophenylnonanoyl CoA + H+ + NADH in the cytosol. 3 hydroxyacyl CoA dehydrogenase  3 oxophenynonanoyl CoA, encoded by k141_392_91.
- 3 Oxophenylnonanoyl CoA + CoA → Acetyl-CoA + Phenyl Heptanoyl CoA Phe C70CoA in the cytosol. Acetyl CoA C acyltransferase  3 oxophenylnonanoyl CoA, encoded by k141_392_90.
- 6 acetylthiohexanoic acid [periplasm] + ATP [cytosol] + CoA [cytosol] + H+ [periplasm] → 6 Acetylthiohexanoyl CoA [cytosol] + AMP [cytosol] + H+ [cytosol] + Diphosphate [cytosol]. Fatty acid  CoA ligase  6 acetylthiohexanoate transport via vectoral Co A coupling, encoded by k141_590_113.
- 6 Acetylthiohexanoyl CoA + FAD + 2 H+ ⇌ 6 acetylthiohex 2 enoyl CoA + FADH2 in the cytosol. Acyl CoA dehydrogenase  6 acetylthiohexanoyl CoA, encoded by k141_1405_80.
- 6 acetylthiohex 2 enoyl CoA + H2O ⇌ 3 Hydroxy 6 acetylthiohexanoyl CoA in the cytosol. 3 hydroxyacyl CoA dehydratase  3 hydroxy 6 acetylthiohexanoyl CoA, encoded by k141_1599_75 or k141_392_91.
- 3 Hydroxy 6 acetylthiohexanoyl CoA + NAD+ → 3 Oxo 6 acetylthiohexanoyl CoA + H+ + NADH in the cytosol. 3 hydroxyacyl CoA dehydrogenase  3 oxo 6acetylthiohexanoyl CoA, encoded by k141_392_91.
- 3 Oxo 6 acetylthiohexanoyl CoA + CoA → 4 Acetylthiobutanoyl CoA + Acetyl-CoA in the cytosol. Acetyl CoA C acyltransferase  3 oxo 6 acetylthiohexanoyl CoA, encoded by k141_392_90 or k141_691_34.
- 4 Acetylthiobutanoyl CoA + FAD + 2 H+ ⇌ 4 acetylthiobut 2 enoyl CoA + FADH2 in the cytosol. Acyl CoA dehydrogenase  4 acetylthiobutanoyl CoA, encoded by k141_1405_80.
- 4 acetylthiobut 2 enoyl CoA + H2O ⇌ 3 Hydroxy 4 acetylthiobutanyl CoA in the cytosol. 3 hydroxyacyl CoA dehydratase  3 hydroxy 4 acetylthiobutanoyl CoA, encoded by k141_1599_75 or k141_392_91.
- 3 hydroxy 11Z octadecenyl CoA + NAD+ → 3 oxo 11Z octadecenyl CoA + H+ + NADH in the cytosol. 3 hydroxyacyl CoA dehydrogenase  3 oxo  11Z  octadecenyl CoA, encoded by k141_392_91.
- 3 oxo 11Z octadecenyl CoA + CoA → Acetyl-CoA + Hexadecenoyl-CoA (n-C16:1CoA) in the cytosol. Acetyl CoA C acyltransferase  cis hexadec 9 enoyl CoA, encoded by k141_392_90 or k141_691_34.
- S 3 hydroxy 9Z hexadecenyl CoA + NAD+ → 3 oxo 9Z hexadecenyl CoA + H+ + NADH in the cytosol. 3 hydroxyacyl CoA dehydrogenase  3 oxo  9Z  hexadecenyl CoA, encoded by k141_392_91.
- 3 oxo 9Z hexadecenyl CoA + CoA → Acetyl-CoA + Tetradecenoyl-CoA (n-C14:1CoA) in the cytosol. Acetyl CoA C acyltransferase  cis tetradec 7 enoyl CoA, encoded by k141_392_90 or k141_691_34.
- S 3 hydroxy 7Z tetradecenyl CoA + NAD+ → 3 oxo 7Z tetradecenyl CoA + H+ + NADH in the cytosol. 3 hydroxyacyl CoA dehydrogenase  3 oxo  7Z  tetradecenyl CoA, encoded by k141_392_91.
- 3 oxo 7Z tetradecenyl CoA + CoA → Acetyl-CoA + Cis dodedec 5 enoyl CoA in the cytosol. Acetyl CoA C acyltransferase  cis dodedec 5 enoyl CoA  C121d5, encoded by k141_392_90 or k141_691_34.
- S 3 hydroxy 5Z dodedecenyl CoA + NAD+ → 3 oxo 5Z dodedecenyl CoA + H+ + NADH in the cytosol. 3 hydroxyacyl CoA dehydrogenase  3 oxo  5Z  dodedecenyl CoA, encoded by k141_392_91.
- 3 oxo 5Z dodedecenyl CoA + CoA → Acetyl-CoA + 1-decanoyl-CoA in the cytosol. Acetyl CoA C acyltransferase  cis dec 3 enoyl CoA  C101d3, encoded by k141_392_90 or k141_691_34.
- 1-decanoyl-CoA → Trans-Dec-2-enoyl-CoA + H+ in the cytosol. Decenyl coa cis trans isomerization  cis dec 3 enoyl CoA, encoded by k141_392_91.
- S 3 hydroxy 9Z octadecenyl CoA + NAD+ → 3 oxo 9Z octadecenyl CoA + H+ + NADH in the cytosol. 3 hydroxyacyl CoA dehydrogenase  3 oxo  9Z  octadecenyl CoA, encoded by k141_392_91.
- 3 oxo 9Z octadecenyl CoA + CoA → Acetyl-CoA + Cis hexadec 7 enoyl CoA in the cytosol. Acetyl CoA C acyltransferase  cis hexadec 7 enoyl CoA, encoded by k141_392_90 or k141_691_34.
- S 3 hydroxy 7Z hexadecenyl CoA + NAD+ → 3 oxo 7Z hexadecenyl CoA + H+ + NADH in the cytosol. 3 hydroxyacyl CoA dehydrogenase  3 oxo  7Z  hexadecenyl CoA, encoded by k141_392_91.
- 3 oxo 7Z hexadecenyl CoA + CoA → Acetyl-CoA + Cis tetradec 5 enoyl CoATetradecenoyl CoA n C141d5CoA in the cytosol. Acetyl CoA C acyltransferase  cis tetradec 5 enoyl CoA, encoded by k141_392_90 or k141_691_34.
- 3-hydroxy-(5Z)-dodecenoyl-CoA + NAD+ → 3 oxo 5Z tetradecenyl CoA + H+ + NADH in the cytosol. 3 hydroxyacyl CoA dehydrogenase  3 oxo  5Z  tetradecenyl CoA, encoded by k141_392_91.
- 3 oxo 5Z tetradecenyl CoA + CoA → Acetyl-CoA + Cis dodedec 3 enoyl CoAdodedecenoyl CoA n C121d3CoA in the cytosol. Acetyl CoA C acyltransferase  cis dodedec 3 enoyl CoA  C121d3, encoded by k141_392_90 or k141_691_34.
- Cis dodedec 3 enoyl CoAdodedecenoyl CoA n C121d3CoA → Trans-Dodec-2-enoyl-CoA in the cytosol. Dodecenyl coa cis trans isomerization  cis dodec 3 enoyl CoA, encoded by k141_392_91.
- S 3 hydroxy 6Z octadecenyl CoA + NAD+ → 3 oxo 6Z octadecenyl CoA + H+ + NADH in the cytosol. 3 hydroxyacyl CoA dehydrogenase  3 oxo  6Z  octadecenyl CoA, encoded by k141_392_91.
- 3 oxo 6Z octadecenyl CoA + CoA → Acetyl-CoA + Cis hexadec 4 enoyl CoA in the cytosol. Acetyl CoA C acyltransferase  cis hexadec 4 enoyl CoA, encoded by k141_392_90 or k141_691_34.
- S 3 hydroxy 4Z hexadecenyl CoA + NAD+ → 3 oxo 4Z hexadecenyl CoA + H+ + NADH in the cytosol. 3 hydroxyacyl CoA dehydrogenase  3 oxo  4Z  hexadecenyl CoA, encoded by k141_392_91.
- 3 oxo 4Z hexadecenyl CoA + CoA → Acetyl-CoA + Cis tetradec 2 enoyl CoATetradecenoyl CoA n C141 2Z CoA in the cytosol. Acetyl CoA C acyltransferase  cis tetradec 2 enoyl CoA, encoded by k141_392_90 or k141_691_34.
- Cis tetradec 2 enoyl CoATetradecenoyl CoA n C141 2Z CoA ⇌ Trans-Tetradec-2-enoyl-CoA in the cytosol. Cis trans enoyl CoA isomerase  cis tetradec 2 enoyl CoA, no gene assigned.
- S 3 hydroxy 9Z 12Z octadecedienyl CoA + NAD+ → 3 oxo 9Z 12Z octadec dienyl CoA + H+ + NADH in the cytosol. 3 hydroxyacyl CoA dehydrogenase  3 oxo  9Z 12Z  octadec dienyl CoA, encoded by k141_392_91.
- 3 oxo 9Z 12Z octadec dienyl CoA + CoA → Acetyl-CoA + Cis cis hexadec 7 10 dienoyl CoA in the cytosol. Acetyl CoA C acyltransferase  cis cis hexadec 7 10 dienoyl CoA, encoded by k141_392_90 or k141_691_34.
- 3-hydroxy-(7Z,10Z)-hexadecadienoyl-CoA + NAD+ → 3-oxo-(7Z,10Z)-hexadecadienoyl-CoA + H+ + NADH in the cytosol. 3 hydroxyacyl CoA dehydrogenase  3 oxo  7Z 10Z  hexadec dienyl CoA, encoded by k141_392_91.
- 3-oxo-(7Z,10Z)-hexadecadienoyl-CoA + CoA → Acetyl-CoA + Cis cis tetradec 5 8 dienoyl CoA in the cytosol. Acetyl CoA C acyltransferase  cis cis tetradec 5 8 dienoyl CoA, encoded by k141_392_90 or k141_691_34.
- S 3 hydroxy 5Z 8Z tetradecedienyl CoA + NAD+ → 3 oxo 5Z 8Z tetradec dienyl CoA + H+ + NADH in the cytosol. 3 hydroxyacyl CoA dehydrogenase  3 oxo  5Z 8Z  tetradec dienyl CoA, encoded by k141_392_91.
- 3 oxo 5Z 8Z tetradec dienyl CoA + CoA → Acetyl-CoA + Cis cis dodedec 3 6 dienoyl CoA in the cytosol. Acetyl CoA C acyltransferase  cis cis dodedec 3 6 dienoyl CoA, encoded by k141_392_90 or k141_691_34.
- Cis cis dodedec 3 6 dienoyl CoA → Trans cis dodedec 2 6 dienoyl CoA in the cytosol. Cis trans isomerization  cis trans isomerization  3Z 6Z dodec dienoyl CoA, encoded by k141_392_91.
- S 3 hydroxy 6Z dodedecenyl CoA + NAD+ → 3 oxo 6Z dodedecenyl CoA + H+ + NADH in the cytosol. 3 hydroxyacyl CoA dehydrogenase  3 oxo  6Z  dodedecenyl CoA, encoded by k141_392_91.
- 3 oxo 6Z dodedecenyl CoA + CoA → Acetyl-CoA + 4 cis decenoyl CoA in the cytosol. Acetyl CoA C acyltransferase  4 cis decenoyl CoA, encoded by k141_392_90 or k141_691_34.
- 3 Hydroxy 4Z decenoyl CoA + NAD+ → 3 oxo 4Z decenoyl CoA + H+ + NADH in the cytosol. 3 hydroxyacyl CoA dehydrogenase  3 oxo  4Z  decenyl CoA, encoded by k141_392_91.